AGORA2 Bacteroides ovatus CL03T12C18: Aminobenzoate degradation
Organism: Bacteroides ovatus CL03T12C18
4 reactions and 10 genes.

- 4-hydroxybenzoate + H+ <=> CO2 + Phenol in the cytosol. 4 hydroxybenzoate carboxy lyase phenol forming, encoded by Bovatus_RS11180 [WP_004299219.1] or HMPREF1070_RS08325.
- Aryl dialkyl phosphate + H2O <=> Dialkyl phosphate + H+ + Phenol in the cytosol. Aryl dialkyl phosphate hydrolase, encoded by HMPREF1070_RS09920 or WP_004306877.1.
- 4-nitrophenyl phosphate(2-) + H2O => H+ + phosphate + 4-Hydroxynitrobenzene, p-Nitrophenol in the cytosol. 4-Nitrophenyl phosphate phosphohydrolase (EC 3.1.3.1, 3.1.3.2, 3.1.3.41), encoded by Bovatus_RS22600 [WP_004301873.1] or Bovatus_RS18600 [WP_004299760.1] or HMPREF1070_RS23890 or HMPREF1070_RS20895 or HMPREF1070_RS17410.
- Benzamide + H2O => benzoate + Ammonium in the cytosol. Acylamide aminohydrolase (EC 3.5.1.4), encoded by HMPREF1070_RS10990.

Genes: Bovatus_RS11180, HMPREF1070_RS08325, Bovatus_RS22600, Bovatus_RS18600, HMPREF1070_RS23890, HMPREF1070_RS20895, HMPREF1070_RS17410, HMPREF1070_RS09920, WP_004306877.1, HMPREF1070_RS10990